Tyrosine, Tryptophan, and Phenylalanine Metabolism in Limosilactobacillus reuteri
Subsystem of Lreu_MM4_1A (Lactobacillus_reuteri_MM41A_GEM), a genome-scale metabolic model of Limosilactobacillus reuteri. It holds 16 reactions and 24 genes.
The model file names no subsystems; reactions are grouped by the subsystem or pathway that their identifiers have in BiGG, VMH, KEGG or MetaCyc, so a group may be only a fragment of its pathway.

1. 3-deoxy-D-arabino-heptulosonate 7-phosphate synthetase (DDPA), EC 2.5.1.54
   D-Erythrose 4-phosphate + H2O + Phosphoenolpyruvate => 2-Dehydro-3-deoxy-D-arabino-heptonate 7-phosphate + Phosphate  (cytosol)
   Genes: LLMG_RS00665_missing or LLMG_RS06200_missing
   Rhea 14717, 14718; KEGG R01826; MetaNetX MNXR97218

2. 3-dehydroquinate synthase (DHQS), EC 4.2.3.4
   2-Dehydro-3-deoxy-D-arabino-heptonate 7-phosphate => 3-Dehydroquinate + Phosphate  (cytosol)
   Genes: LLMG_RS09700_missing
   Rhea 21968, 21969; KEGG R03083; MetaNetX MNXR97447

3. 3-dehydroquinate dehydratase, irreversible (DHQTi), EC 4.2.1.10
   3-Dehydroquinate <=> 3-Dehydroshikimate + H2O  (cytosol)
   Genes: LLMG_RS04035_missing
   Rhea 21096, 21097; KEGG R03084; MetaNetX MNXR97449

4. Shikimate dehydrogenase (SHK3Dr), EC 1.1.1.25, 1.1.1.282
   3-Dehydroshikimate + H+ + NADPH <=> NADP+ + Shikimate  (cytosol)
   Genes: LLMG_RS09705_missing
   Rhea 17737, 17738; KEGG R02413; MetaNetX MNXR104378

5. Shikimate kinase (SHKK), EC 2.7.1.71
   ATP + Shikimate => ADP + H+ + Shikimate 5-phosphate  (cytosol)
   Genes: LLMG_RS09635_missing
   Rhea 13121, 13122; KEGG R02412; MetaNetX MNXR104379

6. 3-phosphoshikimate 1-carboxyvinyltransferase (PSCVT), EC 2.5.1.19
   Phosphoenolpyruvate + Shikimate 5-phosphate <=> 5-O-(1-Carboxyvinyl)-3-phosphoshikimate + Phosphate  (cytosol)
   Genes: LLMG_RS09640_missing
   Rhea 21256, 21257; KEGG R03460; MetaNetX MNXR103226

7. Chorismate synthase (CHORS), EC 4.2.3.5
   5-O-(1-Carboxyvinyl)-3-phosphoshikimate => Chorismate + Phosphate  (cytosol)
   Genes: LLMG_RS09680_missing
   Rhea 21020, 21021; KEGG R01714; MetaNetX MNXR96709

8. Anthranilate synthase (ANS), EC 4.1.3.27
   Chorismate + L-Glutamine => Anthranilate + L-Glutamate + H+ + Pyruvate  (cytosol)
   Genes: LLMG_RS05235_missing and LLMG_RS05240_missing
   Rhea 21732, 21733; KEGG R00986; MetaNetX MNXR95843

9. Anthranilate phosphoribosyltransferase (ANPRT), EC 2.4.2.18
   Anthranilate + 5-Phospho-alpha-D-ribose 1-diphosphate => Diphosphate + N-(5-Phospho-D-ribosyl)anthranilate  (cytosol)
   Genes: LLMG_RS05245_missing
   Rhea 11768, 11769; KEGG R01073; MetaNetX MNXR95842

10. Phosphoribosylanthranilate isomerase (irreversible) (PRAIi), EC 5.3.1.24
   N-(5-Phospho-D-ribosyl)anthranilate <=> 1-(2-Carboxyphenylamino)-1-deoxy-D-ribulose 5-phosphate  (cytosol)
   Genes: LLMG_RS05270_missing
   Rhea 21540, 21541; KEGG R03509; MetaNetX MNXR103156

11. Indole-3-glycerol-phosphate synthase (IGPS), EC 4.1.1.48
   1-(2-Carboxyphenylamino)-1-deoxy-D-ribulose 5-phosphate + H+ => C'-(3-Indolyl)-glycerol 3-phosphate + CO2 + H2O  (cytosol)
   Genes: LLMG_RS05265_missing
   Rhea 23476, 23477; KEGG R03508; MetaNetX MNXR100814

12. Tryptophan synthase (indoleglycerol phosphate) (TRPS1), EC 4.2.1.20
   C'-(3-Indolyl)-glycerol 3-phosphate + L-Serine => Glyceraldehyde 3-phosphate + H2O + L-Tryptophan  (cytosol)
   Genes: LLMG_RS05280_missing and LLMG_RS05285_missing
   Rhea 10532, 10533; KEGG R02722; MetaNetX MNXR104343

13. Phenylalanine transaminase (PHETA1), EC 2.6.1.1, 2.6.1.42, 2.6.1.5, 2.6.1.57, 2.6.1.58, 2.6.1.9
   2-Oxoglutarate + L-Phenylalanine <=> L-Glutamate + Phenylpyruvate  (cytosol)
   Genes: ((LLMG_RS06585_missing or (HMPREF0536_RS04825 or LLMG_RS10105_missing)) or (HMPREF0536_RS10135 or lp_2684_missing or lp_1739_missing)) or HMPREF0536_RS02005
   KEGG R00694; MetaNetX MNXR102631

14. Tyrosine transaminase (TYRTA), EC 2.6.1.1, 2.6.1.5, 2.6.1.57, 2.6.1.9
   2-Oxoglutarate + L-Tyrosine <=> 3-(4-Hydroxyphenyl)pyruvate + L-Glutamate  (cytosol)
   Genes: ((LLMG_RS06585_missing or (HMPREF0536_RS04825 or LLMG_RS10105_missing)) or (HMPREF0536_RS10135 or lp_2684_missing or lp_1739_missing)) or HMPREF0536_RS02005
   Rhea 15093, 15094; KEGG R00734; MetaNetX MNXR105000

15. Chorismate mutase (CHORM), EC 5.4.99.5
   Chorismate => Prephenate  (cytosol)
   Genes: LLMG_RS12465_missing
   Rhea 13897, 13898; KEGG R01715; MetaNetX MNXR96708

16. Prephenate dehydrogenase (PPND), EC 1.3.1.12
   NAD+ + Prephenate => 3-(4-Hydroxyphenyl)pyruvate + CO2 + NADH  (cytosol)
   Genes: LLMG_RS09645_missing
   Rhea 13869, 13870; KEGG R01728; MetaNetX MNXR103121